One subsystem of AGORA2 Escherichia coli DEC4D, a genome-scale metabolic model of Escherichia coli DEC4D, version 2.01: 8 reactions and 7 genes.

- Cyanate + Water → Carbamate in the cytosol. carbamate hydro-lyase (EC 4.2.1.104), encoded by WP_000616247.1 or BC60_RS23275. MetaNetX MNXR17227.
- Carbamate + 2 proton ⇌ Carbon dioxide + Ammonium in the cytosol. carbamate hydro-lyase (EC 4.2.1.104), encoded by BC60_RS23275 or WP_000616247.1. MetaNetX MNXR81877.
- Cyanate + proton + Bicarbonate ⇌ Carbamate + Carbon dioxide in the cytosol. Cyanate C-N-lyase, encoded by WP_000616247.1 or BC60_RS23275.
- Water + Nicotinamide adenine dinucleotide + Ammonium ⇌ 2 proton + Hydroxylamine + Nicotinamide adenine dinucleotide - reduced in the cytosol. NADH:hydroxylamine oxidoreductase, encoded by BC60_RS20550 or WP_000458817.1.
- Nicotinamide adenine dinucleotide - reduced + 2 Nitric oxide + 2 O2 → proton + Nicotinamide adenine dinucleotide + 2 Nitrate in the cytosol. nitric oxide dioxygenase (EC 1.14.12.17), encoded by BC60_RS10055. MetaNetX MNXR3849.
- proton + Nicotinamide adenine dinucleotide phosphate - reduced + Nitrate → Water + Nicotinamide adenine dinucleotide phosphate + Nitrite in the cytosol. nitrate reductase NADPH (EC 1.7.1.3), encoded by BC60_RS00500. MetaNetX MNXR6576.
- Nicotinamide adenine dinucleotide phosphate - reduced + 2 Nitric oxide + 2 O2 → proton + Nicotinamide adenine dinucleotide phosphate + 2 Nitrate in the cytosol. nitric oxide dioxygenase (EC 1.14.12.17), encoded by BC60_RS10055. MetaNetX MNXR3850.
- Water + 2 proton + (-)-Ureidoglycolate → Carbon dioxide + glyoxylate + 2 Ammonium in the cytosol. Ureidoglycolate hydrolase (EC 3.5.3.19), encoded by BC60_RS22450. MetaNetX MNXR84388.

Subsystem: Nitrogen metabolism